A KEGG organism pathway
Organism: Salmonella enterica subsp. enterica serovar Gallinarum/pullorum RKS5078 (Prokaryotes > Bacteria > Enterobacteria > Salmonella) (part 2 of 3)
Genes are placed on KEGG's reference pathway by orthology. The organism may not use every step.

## Reaction sequence 15
(3) Phenylpyruvate <=> L-Phenylalanine. L-Phenylalanine + 2-Oxoglutarate <=> Phenylpyruvate + L-Glutamate (R00694, EC 2.6.1.1, 2.6.1.57, 2.6.1.9). Catalysed by aspartate aminotransferase: aspC (SPUL_2009); histidinol-phosphate aminotransferase: hisC; aromatic-amino-acid transaminase: tyrB (SPUL_4239).

## Reaction sequence 16
(1) L-Serine <=> O-Acetyl-L-serine. L-Serine + Acetyl-CoA <=> O-Acetyl-L-serine + CoA (R00586, EC 2.3.1.30). Catalysed by serine O-acetyltransferase: cysE (SPUL_3865).
(2) O-Acetyl-L-serine + Hydrogen sulfide <=> L-Cysteine. O-Acetyl-L-serine + Hydrogen sulfide <=> L-Cysteine + Acetate (R00897, EC 2.5.1.47). Catalysed by cysteine synthase: cysK (SPUL_0452), SPUL_2506.

## Reaction sequence 17 (genes listed for only part of it)
(1) Dimethylallyl diphosphate + Isopentenyl diphosphate <=> Geranyl diphosphate. Dimethylallyl diphosphate + Isopentenyl diphosphate <=> Diphosphate + Geranyl diphosphate (R01658, EC 2.5.1.1). Catalysed by farnesyl diphosphate synthase: ispA (SPUL_2544).
(2) Geranyl diphosphate + Isopentenyl diphosphate <=> trans,trans-Farnesyl diphosphate. Geranyl diphosphate + Isopentenyl diphosphate <=> Diphosphate + trans,trans-Farnesyl diphosphate (R02003, EC 2.5.1.10). Catalysed by farnesyl diphosphate synthase: ispA.
(3) trans,trans-Farnesyl diphosphate + Isopentenyl diphosphate <=> Geranylgeranyl diphosphate. Reaction R02061. No gene is listed for this step.

## Reaction sequence 18 (genes listed for only part of it)
(1) D-Glyceraldehyde 3-phosphate + Pyruvate <=> 1-Deoxy-D-xylulose 5-phosphate. Pyruvate + D-Glyceraldehyde 3-phosphate <=> 1-Deoxy-D-xylulose 5-phosphate + CO2 (R05636, EC 2.2.1.7). Catalysed by 1-deoxy-D-xylulose-5-phosphate synthase: dxs (SPUL_2545).
(2) 1-Deoxy-D-xylulose 5-phosphate <=> 2-C-Methyl-D-erythritol 4-phosphate. 2-C-Methyl-D-erythritol 4-phosphate + NADP+ <=> 1-Deoxy-D-xylulose 5-phosphate + NADPH + H+ (R05688, EC 1.1.1.267). Catalysed by 1-deoxy-D-xylulose-5-phosphate reductoisomerase: dxr (SPUL_0239).
(3) 2-C-Methyl-D-erythritol 4-phosphate <=> 4-(Cytidine 5'-diphospho)-2-C-methyl-D-erythritol. Reaction R05633. No gene is listed for this step.
(4) 4-(Cytidine 5'-diphospho)-2-C-methyl-D-erythritol <=> 2-Phospho-4-(cytidine 5'-diphospho)-2-C-methyl-D-erythritol. 4-(Cytidine 5'-diphospho)-2-C-methyl-D-erythritol + ATP <=> 2-Phospho-4-(cytidine 5'-diphospho)-2-C-methyl-D-erythritol + ADP (R05634, EC 2.7.1.148). Catalysed by 4-diphosphocytidyl-2-C-methyl-D-erythritol kinase: ipk (SPUL_1592).
(5) 2-Phospho-4-(cytidine 5'-diphospho)-2-C-methyl-D-erythritol <=> 2-C-Methyl-D-erythritol 2,4-cyclodiphosphate. 2-Phospho-4-(cytidine 5'-diphospho)-2-C-methyl-D-erythritol <=> 2-C-Methyl-D-erythritol 2,4-cyclodiphosphate + CMP (R05637, EC 4.6.1.12). Catalysed by 2-C-methyl-D-erythritol 2,4-cyclodiphosphate synthase: ispF (SPUL_2928).
(6) 2-C-Methyl-D-erythritol 2,4-cyclodiphosphate <=> 1-Hydroxy-2-methyl-2-butenyl 4-diphosphate. 2-C-Methyl-D-erythritol 2,4-cyclodiphosphate + 2 Reduced ferredoxin <=> 1-Hydroxy-2-methyl-2-butenyl 4-diphosphate + H2O + 2 Oxidized ferredoxin (R08689, EC 1.17.7.1). Catalysed by (E)-4-hydroxy-3-methylbut-2-enyl-diphosphate synthase: gcpE (SPUL_0356). Alternatively: 1-Hydroxy-2-methyl-2-butenyl 4-diphosphate + H2O + Oxidized flavodoxin <=> 2-C-Methyl-D-erythritol 2,4-cyclodiphosphate + Reduced flavodoxin (R10859, EC 1.17.7.3). Catalysed by (E)-4-hydroxy-3-methylbut-2-enyl-diphosphate synthase: gcpE.
(7) 1-Hydroxy-2-methyl-2-butenyl 4-diphosphate <=> Isopentenyl diphosphate. 1-Hydroxy-2-methyl-2-butenyl 4-diphosphate + 2 Reduced ferredoxin + 2 H+ <=> Isopentenyl diphosphate + 2 Oxidized ferredoxin + H2O (R05884, EC 1.17.7.4). Catalysed by 4-hydroxy-3-methylbut-2-en-1-yl diphosphate reductase: lytB (SPUL_0052).
(8) Isopentenyl diphosphate <=> Dimethylallyl diphosphate (R01123, EC 5.3.3.2). Catalysed by isopentenyl-diphosphate Delta-isomerase: idi (SPUL_3038).

## Reaction sequence 19 (genes listed for only part of it)
(1) L-Aspartate <=> 4-Phospho-L-aspartate. Reaction R00480 (lysC, thrA, metL), as in step 1 of reaction sequence 12.
(2) 4-Phospho-L-aspartate <=> L-Aspartate 4-semialdehyde. Reaction R02291 (asd), as in step 2 of reaction sequence 12.
(3) L-Aspartate 4-semialdehyde <=> (2S,4S)-4-Hydroxy-2,3,4,5-tetrahydrodipicolinate. L-Aspartate 4-semialdehyde + Pyruvate <=> (2S,4S)-4-Hydroxy-2,3,4,5-tetrahydrodipicolinate + H2O (R10147, EC 4.3.3.7). Catalysed by 4-hydroxy-tetrahydrodipicolinate synthase: dapA (SPUL_0391).
(4) (2S,4S)-4-Hydroxy-2,3,4,5-tetrahydrodipicolinate <=> 2,3,4,5-Tetrahydrodipicolinate. 2,3,4,5-Tetrahydrodipicolinate + NAD+ + H2O <=> (2S,4S)-4-Hydroxy-2,3,4,5-tetrahydrodipicolinate + NADH + H+ (R04198, EC 1.17.1.8). Catalysed by 4-hydroxy-tetrahydrodipicolinate reductase: dapB (SPUL_0068). Alternatively: 2,3,4,5-Tetrahydrodipicolinate + NADP+ + H2O <=> (2S,4S)-4-Hydroxy-2,3,4,5-tetrahydrodipicolinate + NADPH + H+ (R04199, EC 1.17.1.8). Catalysed by 4-hydroxy-tetrahydrodipicolinate reductase: dapB.
(5) 2,3,4,5-Tetrahydrodipicolinate <=> LL-2,6-Diaminoheptanedioate. Reaction R07613. No gene is listed for this step.
(6) LL-2,6-Diaminoheptanedioate <=> meso-2,6-Diaminoheptanedioate (R02735, EC 5.1.1.7). Catalysed by diaminopimelate epimerase: dapF (SPUL_3485).
(7) meso-2,6-Diaminoheptanedioate <=> L-Lysine. meso-2,6-Diaminoheptanedioate <=> L-Lysine + CO2 (R00451, EC 4.1.1.20). Catalysed by diaminopimelate decarboxylase: lysA (SPUL_3025).

## Reaction sequence 20 (genes listed for only part of it)
(1) Ammonia <=> L-Glutamine. ATP + L-Glutamate + Ammonia <=> ADP + Orthophosphate + L-Glutamine (R00253, EC 6.3.1.2). Catalysed by glutamine synthetase: glnA (SPUL_3664).
(2) L-Glutamine <=> Carbamoyl phosphate. 2 ATP + L-Glutamine + HCO3- + H2O <=> 2 ADP + Orthophosphate + L-Glutamate + Carbamoyl phosphate (R00575, EC 6.3.5.5). Catalysed by carbamoyl-phosphate synthase large subunit: carB (SPUL_0072); carbamoyl-phosphate synthase small subunit: carA (SPUL_0071).
(3) Carbamoyl phosphate <=> L-Citrulline. Carbamoyl phosphate + L-Ornithine <=> Orthophosphate + L-Citrulline (R01398, EC 2.1.3.3). Catalysed by ornithine carbamoyltransferase: SPUL_4439, argI (SPUL_4445).
(4) L-Citrulline <=> N-(L-Arginino)succinate. ATP + L-Citrulline + L-Aspartate <=> AMP + Diphosphate + N-(L-Arginino)succinate (R01954, EC 6.3.4.5). Catalysed by argininosuccinate synthase: argG (SPUL_3298).
(5) N-(L-Arginino)succinate <=> L-Arginine. N-(L-Arginino)succinate <=> Fumarate + L-Arginine (R01086, EC 4.3.2.1). Catalysed by argininosuccinate lyase: argH (SPUL_3534).
(6) L-Arginine <=> CO2 + Ammonia. Reaction R13308. No gene is listed for this step.

## Reaction sequence 21 (genes listed for only part of it)
(1) D-Glucose 1-phosphate <=> ADP-glucose. Reaction R00948. No gene is listed for this step.
(2) ADP-glucose <=> Amylose. ADP-glucose + Amylose <=> ADP + Amylose (R02421, EC 2.4.1.21). Catalysed by starch synthase: glgA (SPUL_4045).
(3) Amylose <=> Starch. Reaction R02110. No gene is listed for this step.
(4) Starch <=> Maltodextrin. Starch + n H2O <=> (n+1) Maltodextrin (R11261, EC 3.2.1.68). Catalysed by isoamylase: SPUL_1366.
(5) Maltodextrin <=> 1-alpha-D-[(1->4)-alpha-D-Glucosyl](n-1)-alpha-D-glucopyranoside (R01824, EC 5.4.99.15). Catalysed by (1->4)-alpha-D-glucan 1-alpha-D-glucosylmutase: SPUL_1367.
(6) 1-alpha-D-[(1->4)-alpha-D-Glucosyl](n-1)-alpha-D-glucopyranoside <=> alpha,alpha-Trehalose. Reaction R11256. No gene is listed for this step.

## Reaction sequence 22 (genes listed for only part of it)
(1) 3-Methyl-2-oxobutanoic acid + Acetyl-CoA <=> alpha-Isopropylmalate. Reaction R01213. No gene is listed for this step.
(2) alpha-Isopropylmalate <=> (2R,3S)-3-Isopropylmalate. alpha-Isopropylmalate <=> 2-Isopropylmaleate + H2O (R03968, EC 4.2.1.33). Catalysed by 3-isopropylmalate/(R)-2-methylmalate dehydratase large subunit: leuC (SPUL_0119), SPUL_2644; 3-isopropylmalate/(R)-2-methylmalate dehydratase small subunit: leuD (SPUL_0118). Then: (2R,3S)-3-Isopropylmalate <=> 2-Isopropylmaleate + H2O (R04001, EC 4.2.1.33). Catalysed by 3-isopropylmalate/(R)-2-methylmalate dehydratase large subunit: leuC, SPUL_2644; 3-isopropylmalate/(R)-2-methylmalate dehydratase small subunit: leuD.
(3) (2R,3S)-3-Isopropylmalate => 4-Methyl-2-oxopentanoate. (2R,3S)-3-Isopropylmalate + NAD+ <=> (2S)-2-Isopropyl-3-oxosuccinate + NADH + H+ (R04426, EC 1.1.1.85). Catalysed by 3-isopropylmalate dehydrogenase: leuB (SPUL_0120). Then: 4-Methyl-2-oxopentanoate + CO2 <=> (2S)-2-Isopropyl-3-oxosuccinate (R01652). Non-enzymatic.

## Further reactions
3-Oxo-OPC8-CoA <=> OPC6-CoA. OPC6-CoA + Acetyl-CoA <=> CoA + 3-Oxo-OPC8-CoA (R07891, EC 2.3.1.16). Catalysed by acetyl-CoA acyltransferase: yfcY (SPUL_0495), fadA (SPUL_3450).
3-Oxo-OPC6-CoA <=> OPC4-CoA. OPC4-CoA + Acetyl-CoA <=> CoA + 3-Oxo-OPC6-CoA (R07895, EC 2.3.1.16). Catalysed by acetyl-CoA acyltransferase: yfcY, fadA.
3-Oxo-OPC4-CoA <=> (+)-7-Isojasmonic acid CoA. (+)-7-Isojasmonic acid CoA + Acetyl-CoA <=> CoA + 3-Oxo-OPC4-CoA (R07899, EC 2.3.1.16). Catalysed by acetyl-CoA acyltransferase: yfcY, fadA.
Acetyl-CoA <=> Acetoacetyl-CoA. 2 Acetyl-CoA <=> CoA + Acetoacetyl-CoA (R00238, EC 2.3.1.16, 2.3.1.9). Catalysed by acetyl-CoA C-acetyltransferase: yqeF (SPUL_3032); acetyl-CoA acyltransferase: yfcY, fadA.
trans-Anhydromevalonate 5-phosphate <=> Isopentenyl phosphate. trans-Anhydromevalonate 5-phosphate <=> Isopentenyl phosphate + CO2 (R12895, EC 4.1.1.126). Catalysed by flavin prenyltransferase: ubiX, SPUL_2919.
2-Phosphoglycolate <=> Glycolate. 2-Phosphoglycolate + H2O <=> Glycolate + Orthophosphate (R01334, EC 3.1.3.18). Catalysed by phosphoglycolate phosphatase: gph (SPUL_4099).
Hydrogen peroxide <=> Oxygen. 2 Hydrogen peroxide <=> Oxygen + 2 H2O (R00009, EC 1.11.1.6). Catalysed by catalase: katE (SPUL_1135).
Glycine <=> L-Serine. 5,10-Methylenetetrahydrofolate + Glycine + H2O <=> Tetrahydrofolate + L-Serine (R00945, EC 2.1.2.1). Catalysed by glycine hydroxymethyltransferase: glyA (SPUL_0320), SPUL_3554.
Hydroxypyruvate <=> D-Glycerate. D-Glycerate + NAD+ <=> Hydroxypyruvate + NADH + H+ (R01388, EC 1.1.1.81). Catalysed by glyoxylate/hydroxypyruvate/2-ketogluconate reductase: yiaE (SPUL_3921); glyoxylate/hydroxypyruvate reductase: ycdW (SPUL_0934).
Hydroxypyruvate <=> D-Glycerate. D-Glycerate + NADP+ <=> Hydroxypyruvate + NADPH + H+ (R01392, EC 1.1.1.79, 1.1.1.81). Catalysed by glyoxylate/hydroxypyruvate/2-ketogluconate reductase: yiaE; glyoxylate/hydroxypyruvate reductase: ycdW.
Glycine <=> Ammonia. Glycine + Tetrahydrofolate + NAD+ <=> 5,10-Methylenetetrahydrofolate + Ammonia + CO2 + NADH + H+ (R01221, EC 1.4.1.27). Catalysed by glycine cleavage system P protein (glycine dehydrogenase): gcvP (SPUL_3053); dihydrolipoyl dehydrogenase: lpdA (SPUL_0166); glycine cleavage system T protein (aminomethyltransferase): gcvT (SPUL_3055); glycine cleavage system H protein: gcvH (SPUL_3054).
3,4-Dihydroxy-L-phenylalanine <=> 4,5-seco-Dopa. 3,4-Dihydroxy-L-phenylalanine + Oxygen <=> 4,5-seco-Dopa (R08836, EC 1.13.11.-). Catalysed by 4,5-DOPA dioxygenase extradiol: SPUL_3200.
D-Fructose 6-phosphate <=> D-Mannose 6-phosphate. D-Mannose 6-phosphate <=> D-Fructose 6-phosphate (R00772, EC 5.3.1.8). Catalysed by mannose-6-phosphate isomerase: manA (SPUL_1281).
D-Mannose 6-phosphate <=> D-Mannose 1-phosphate (R01818, EC 5.4.2.8). Catalysed by phosphomannomutase: cpsG (SPUL_0793), rfbK (SPUL_0815).
D-Mannose 1-phosphate <=> GDP-mannose. GTP + D-Mannose 1-phosphate <=> Diphosphate + GDP-mannose (R00885, EC 2.7.7.13). Catalysed by mannose-1-phosphate guanylyltransferase: manC (SPUL_0792), rfbM (SPUL_0814).
Anthraniloyl-CoA <=> 2-Methylquinolin-4-ol. Anthraniloyl-CoA + 2 Malonyl-CoA <=> 2-Methylquinolin-4-ol + 3 CO2 + 3 CoA (R12049, EC 2.3.1.-). Catalysed by acyl carrier protein: acpP (SPUL_0997), iacP (SPUL_2878).
Indoleglycerol phosphate <=> Indole. Indoleglycerol phosphate <=> Indole + D-Glyceraldehyde 3-phosphate (R02340, EC 4.2.1.20). Catalysed by tryptophan synthase alpha chain: trpA; tryptophan synthase beta chain: trpB.
L-Methionine <=> S-Adenosyl-L-methionine. Orthophosphate + Diphosphate + S-Adenosyl-L-methionine <=> ATP + L-Methionine + H2O (R00177, EC 2.5.1.6). Catalysed by S-adenosylmethionine synthetase: metK (SPUL_3092).
Prephenate <=> L-Arogenate. Oxaloacetate + L-Arogenate <=> L-Aspartate + Prephenate (R01731, EC 2.6.1.57). Catalysed by aromatic-amino-acid transaminase: tyrB.
L-Ornithine <=> D-Ornithine (R00672, EC 5.1.1.12). Catalysed by ornithine racemase: SPUL_0527.
L-Arogenate <=> L-Phenylalanine. L-Arogenate <=> L-Phenylalanine + H2O + CO2 (R00691, EC 4.2.1.51). Catalysed by chorismate mutase / prephenate dehydratase: pheA.
L-Lysine <=> Cadaverine. L-Lysine <=> Cadaverine + CO2 (R00462, EC 4.1.1.18). Catalysed by lysine decarboxylase: ldcC (SPUL_0254), cadA (SPUL_0315).
L-Glutamate + L-Cysteine => gamma-L-Glutamyl-L-cysteine. ATP + L-Glutamate + L-Cysteine <=> ADP + Orthophosphate + gamma-L-Glutamyl-L-cysteine (R00894, EC 6.3.2.2). Catalysed by glutamate---cysteine ligase: gshA (SPUL_2817).
trans,trans-Farnesyl diphosphate <=> di-trans,poly-cis-Undecaprenyl diphosphate. trans,trans-Farnesyl diphosphate + 8 Isopentenyl diphosphate <=> di-trans,poly-cis-Undecaprenyl diphosphate + 8 Diphosphate (R06447, EC 2.5.1.31). Catalysed by undecaprenyl diphosphate synthase: uppS (SPUL_0240).
trans,trans-Farnesyl diphosphate <=> all-trans-Octaprenyl diphosphate. trans,trans-Farnesyl diphosphate + 5 Isopentenyl diphosphate <=> all-trans-Octaprenyl diphosphate + 5 Diphosphate (R09248, EC 2.5.1.90). Catalysed by octaprenyl-diphosphate synthase: ispB (SPUL_3315).
Acyl-carrier protein + Malonyl-CoA <=> Malonyl-[acyl-carrier protein]. Malonyl-CoA + Acyl-carrier protein <=> CoA + Malonyl-[acyl-carrier protein] (R01626, EC 2.3.1.39). Catalysed by [acyl-carrier-protein] S-malonyltransferase: fabD (SPUL_0995).
Acetyl-CoA <=> Malonyl-CoA. ATP + Acetyl-CoA + HCO3- <=> ADP + Orthophosphate + Malonyl-CoA (R00742, EC 6.4.1.2). Catalysed by acetyl-CoA carboxylase, biotin carboxylase subunit: accC (SPUL_3390); acetyl-CoA carboxylase carboxyl transferase subunit alpha: accA (SPUL_0252); acetyl-CoA carboxylase biotin carboxyl carrier protein: accB (SPUL_3389).
Acetate <=> Acetyl-CoA. ATP + Acetate + CoA <=> AMP + Diphosphate + Acetyl-CoA (R00235, EC 6.2.1.1). Catalysed by acetyl-CoA synthetase: acs (SPUL_4267).
Propanoyl-CoA + Acetyl-CoA <=> 2-Methylacetoacetyl-CoA. Propanoyl-CoA + Acetyl-CoA <=> CoA + 2-Methylacetoacetyl-CoA (R00927, EC 2.3.1.16). Catalysed by acetyl-CoA acyltransferase: yfcY, fadA.
cis-beta-D-Glucosyl-2-hydroxycinnamate <=> cis-2-Hydroxycinnamate. cis-beta-D-Glucosyl-2-hydroxycinnamate + H2O <=> cis-2-Hydroxycinnamate + D-Glucose (R04998, EC 3.2.1.21). Catalysed by beta-glucosidase: bglX (SPUL_0725).
Acetaldehyde <=> Acetate. Acetaldehyde + NADP+ + H2O <=> Acetate + NADPH + H+ (R00711, EC 1.2.1.-). Catalysed by aldehyde dehydrogenase: aldB (SPUL_3885).
Malonyl-CoA <=> Dodecanoyl-[acyl-carrier protein]. Malonyl-CoA + Acetyl-CoA <=> Dodecanoyl-[acyl-carrier protein] (R11671). Catalysed by 3-oxoacyl-[acyl-carrier protein] reductase: fabG (SPUL_0996); enoyl-[acyl-carrier protein] reductase I: fabI (SPUL_1509); [acyl-carrier-protein] S-malonyltransferase: fabD.
L-Aspartate <=> Oxaloacetate. L-Aspartate + 2-Oxoglutarate <=> Oxaloacetate + L-Glutamate (R00355, EC 2.6.1.1). Catalysed by aspartate aminotransferase: aspC.
Oxaloacetate <=> Phosphoenolpyruvate. ATP + Oxaloacetate <=> ADP + Phosphoenolpyruvate + CO2 (R00341, EC 4.1.1.49). Catalysed by phosphoenolpyruvate carboxykinase (ATP): pckA (SPUL_4080).
Pyruvate <=> Phosphoenolpyruvate. ATP + Pyruvate <=> ADP + Phosphoenolpyruvate (R00200, EC 2.7.1.40). Catalysed by pyruvate kinase: pykF (SPUL_1195), pykA (SPUL_1772).
Pyruvate <=> Acetyl-CoA. Pyruvate + CoA + NAD+ <=> Acetyl-CoA + CO2 + NADH + H+ (R00209, EC 1.2.1.104). Catalysed by pyruvate dehydrogenase E1 component: aceE (SPUL_0164); dihydrolipoyl dehydrogenase: lpdA; pyruvate dehydrogenase E2 component (dihydrolipoyllysine-residue acetyltransferase): aceF (SPUL_0165).
Pyruvate <=> Acetyl-CoA. 2 Reduced ferredoxin + Acetyl-CoA + CO2 + 2 H+ <=> 2 Oxidized ferredoxin + Pyruvate + CoA (R01196, EC 1.2.7.1). Catalysed by pyruvate-ferredoxin/flavodoxin oxidoreductase: nifJ (SPUL_1467).
4-Coumarate <=> 4-Hydroxystyrene. 4-Coumarate <=> 4-Hydroxystyrene + CO2 (R02952, EC 4.1.1.102). Catalysed by flavin prenyltransferase: ubiX, SPUL_2919.
Sinapyl alcohol <=> Syringyl lignin (R03919, EC 1.11.1.21). Catalysed by catalase-peroxidase: katG (SPUL_3550).
L-Tyrosine <=> 3-(4-Hydroxyphenyl)pyruvate. L-Tyrosine + 2-Oxoglutarate <=> 3-(4-Hydroxyphenyl)pyruvate + L-Glutamate (R00734, EC 2.6.1.1, 2.6.1.57, 2.6.1.9). Catalysed by aspartate aminotransferase: aspC; histidinol-phosphate aminotransferase: hisC; aromatic-amino-acid transaminase: tyrB.
Coniferyl alcohol <=> Guaiacyl lignin (R02596, EC 1.11.1.21). Catalysed by catalase-peroxidase: katG.
4-Coumaryl alcohol <=> p-Hydroxyphenyl lignin (R04007, EC 1.11.1.21). Catalysed by catalase-peroxidase: katG.
Dimethylallyl diphosphate <=> tRNA containing 6-isopentenyladenosine. Dimethylallyl diphosphate + tRNA adenine <=> Diphosphate + tRNA containing 6-isopentenyladenosine (R01122, EC 2.5.1.75). Catalysed by tRNA dimethylallyltransferase: miaA (SPUL_4350).
Dimethylallyl diphosphate <=> 1-Hydroxy-2-methyl-2-butenyl 4-diphosphate. Dimethylallyl diphosphate + 2 Oxidized ferredoxin + H2O <=> 1-Hydroxy-2-methyl-2-butenyl 4-diphosphate + 2 Reduced ferredoxin + 2 H+ (R08210, EC 1.17.7.4). Catalysed by 4-hydroxy-3-methylbut-2-en-1-yl diphosphate reductase: lytB.
Menaquinone <=> Menaquinol. Menaquinone + H+ + NADH <=> Menaquinol + NAD+ (R02964, EC 1.6.5.2). Catalysed by NAD(P)H dehydrogenase (quinone): wraB (SPUL_1938); NAD(P)H dehydrogenase (quinone): SPUL_4393.
Isochorismate <=> (2S,3S)-2,3-Dihydro-2,3-dihydroxybenzoate. Isochorismate + H2O <=> (2S,3S)-2,3-Dihydro-2,3-dihydroxybenzoate + Pyruvate (R03037, EC 3.3.2.1). Catalysed by bifunctional isochorismate lyase / aryl carrier protein: entB (SPUL_2369).
(2S,3S)-2,3-Dihydro-2,3-dihydroxybenzoate <=> 2,3-Dihydroxybenzoate. (2S,3S)-2,3-Dihydro-2,3-dihydroxybenzoate + NAD+ <=> 2,3-Dihydroxybenzoate + NADH + H+ (R01505, EC 1.3.1.28). Catalysed by 2,3-dihydro-2,3-dihydroxybenzoate dehydrogenase: entA (SPUL_2368).
2,3-Dihydroxybenzoate <=> Enterochelin. 6 ATP + 3 2,3-Dihydroxybenzoate + 3 L-Serine <=> Enterochelin + 6 AMP + 6 Diphosphate (R07644, EC 6.3.2.14). Catalysed by bifunctional isochorismate lyase / aryl carrier protein: entB; enterobactin synthetase component D / holo-[acyl-carrier protein] synthase: entD (SPUL_2383); 2,3-dihydroxybenzoate---[aryl-carrier protein] ligase: entE (SPUL_2370); L-serine---[L-seryl-carrier protein] ligase: entF (SPUL_2378).
Phylloquinol <=> Phylloquinone. Phylloquinone + NADH + H+ <=> Phylloquinol + NAD+ (R03816, EC 1.6.5.2). Catalysed by NAD(P)H dehydrogenase (quinone): wraB; NAD(P)H dehydrogenase (quinone): SPUL_4393.
L-Valine <=> 3-Methyl-2-oxobutanoic acid. L-Valine + Pyruvate <=> 3-Methyl-2-oxobutanoic acid + L-Alanine (R01215, EC 2.6.1.66). Catalysed by valine--pyruvate aminotransferase: avtA (SPUL_3900); alanine-synthesizing transaminase: yfbQ (SPUL_0557).
2-Oxoglutarate <=> Succinyl-CoA. 2-Oxoglutarate + CoA + NAD+ <=> Succinyl-CoA + CO2 + NADH + H+ (R08549, EC 1.2.1.105). Catalysed by 2-oxoglutarate dehydrogenase E1 component: sucA (SPUL_2239); dihydrolipoyl dehydrogenase: lpdA; 2-oxoglutarate dehydrogenase E2 component (dihydrolipoamide succinyltransferase): sucB (SPUL_2238).
L-Glutamate <=> 2-Oxoglutarate. 2 L-Glutamate + NADP+ <=> L-Glutamine + 2-Oxoglutarate + NADPH + H+ (R00114, EC 1.4.1.13). Catalysed by glutamate synthase (NADPH) large chain: gltB (SPUL_3340); glutamate synthase (NADPH) small chain: gltD (SPUL_3341).
L-Glutamate <=> L-Glutamyl 5-phosphate. ATP + L-Glutamate <=> ADP + L-Glutamyl 5-phosphate (R00239, EC 2.7.2.11). Catalysed by glutamate 5-kinase: proB (SPUL_2651).
L-Glutamate <=> N-Acetyl-L-glutamate. Acetyl-CoA + L-Glutamate <=> CoA + N-Acetyl-L-glutamate (R00259, EC 2.3.1.1). Catalysed by amino-acid N-acetyltransferase: argA (SPUL_3000).
N-Acetyl-L-glutamate <=> N-Acetyl-L-glutamate 5-phosphate. ATP + N-Acetyl-L-glutamate <=> ADP + N-Acetyl-L-glutamate 5-phosphate (R02649, EC 2.7.2.8). Catalysed by acetylglutamate kinase: argB (SPUL_3535).
Uroporphyrinogen I <=> Coproporphyrinogen I. Uroporphyrinogen I <=> Coproporphyrinogen I + 4 CO2 (R04972, EC 4.1.1.37). Catalysed by uroporphyrinogen decarboxylase: hemE.
Heme <=> Heme O. Heme + H2O + trans,trans-Farnesyl diphosphate <=> Heme O + Diphosphate (R07411, EC 2.5.1.141). Catalysed by heme o synthase: cyoE (SPUL_2528).
3-Phospho-D-glycerate <=> 3-Phospho-D-glyceroyl phosphate. ATP + 3-Phospho-D-glycerate <=> ADP + 3-Phospho-D-glyceroyl phosphate (R01512, EC 2.7.2.3). Catalysed by phosphoglycerate kinase: pgk (SPUL_3071).
3-Phospho-D-glycerate <=> 3-Phosphonooxypyruvate. 3-Phospho-D-glycerate + NAD+ <=> 3-Phosphonooxypyruvate + NADH + H+ (R01513, EC 1.1.1.95). Catalysed by D-3-phosphoglycerate dehydrogenase / 2-oxoglutarate reductase: serA (SPUL_3062).
L-Serine <=> Pyruvate. L-Serine <=> Pyruvate + Ammonia (R00220, EC 4.3.1.17, 4.3.1.19). Catalysed by L-serine dehydratase: SPUL_0693, sdaA (SPUL_1643), sdaB (SPUL_2980); threonine dehydratase: tdcB (SPUL_3257), ilvA (SPUL_3519).
L-Serine <=> O-Phospho-L-serine. O-Phospho-L-serine + H2O <=> L-Serine + Orthophosphate (R00582, EC 3.1.3.3). Catalysed by phosphoserine phosphatase: serB (SPUL_4566).
O-Phospho-L-serine <=> 3-Phosphonooxypyruvate. O-Phospho-L-serine + 2-Oxoglutarate <=> 3-Phosphonooxypyruvate + L-Glutamate (R04173, EC 2.6.1.52). Catalysed by phosphoserine aminotransferase: serC (SPUL_2031).
L-Cystathionine <=> L-Homocysteine. L-Cystathionine + H2O <=> L-Homocysteine + Ammonia + Pyruvate (R01286, EC 4.4.1.13). Catalysed by cysteine-S-conjugate beta-lyase: metC (SPUL_3168); cysteine-S-conjugate beta-lyase: SPUL_1365.
L-Homocysteine <=> L-Methionine. 5-Methyltetrahydrofolate + L-Homocysteine <=> Tetrahydrofolate + L-Methionine (R00946, EC 2.1.1.13). Catalysed by 5-methyltetrahydrofolate--homocysteine methyltransferase: metH (SPUL_4195).
2-(2'-Methylthio)ethylmalic acid <=> 3-(2'-Methylthio)ethylmalic acid (R08620, EC 4.2.1.170). Catalysed by 3-isopropylmalate/(R)-2-methylmalate dehydratase large subunit: leuC, SPUL_2644.
2-Oxo-5-methylthiopentanoic acid <=> Homomethionine. 2-Oxo-5-methylthiopentanoic acid + L-Amino acid <=> Homomethionine + 2-Oxo acid (R08622, EC 2.6.1.-). Catalysed by branched-chain amino acid aminotransferase: ilvE.
L-Homocysteine <=> L-Methionine. 5-Methyltetrahydropteroyltri-L-glutamate + L-Homocysteine <=> Tetrahydropteroyltri-L-glutamate + L-Methionine (R04405, EC 2.1.1.14). Catalysed by 5-methyltetrahydropteroyltriglutamate--homocysteine methyltransferase: metE (SPUL_3468).
D-Glycerate <=> 2-Phospho-D-glycerate. D-Glycerate + ATP <=> 2-Phospho-D-glycerate + ADP (R08572, EC 2.7.1.165). Catalysed by glycerate 2-kinase: SPUL_0388, glxK (SPUL_2435), SPUL_2967, garK (SPUL_3260).
2-Phospho-D-glycerate <=> Phosphoenolpyruvate. 2-Phospho-D-glycerate <=> Phosphoenolpyruvate + H2O (R00658, EC 4.2.1.11). Catalysed by enolase 1/2/3: eno (SPUL_2954).
2-Phospho-D-glycerate <=> 3-Phospho-D-glycerate (R01518, EC 5.4.2.11, 5.4.2.12). Catalysed by 2,3-bisphosphoglycerate-dependent phosphoglycerate mutase: gpmA (SPUL_2204); 2,3-bisphosphoglycerate-independent phosphoglycerate mutase: pmgI (SPUL_3860); 2,3-bisphosphoglycerate-dependent phosphoglycerate mutase: gpmB (SPUL_4573).
Ammonia <=> Carbamoyl phosphate. ATP + Ammonia + HCO3- <=> ADP + Carbamoyl phosphate + H2O (R00150, EC 2.7.2.2). Catalysed by carbamate kinase: arcC (SPUL_2427), SPUL_4441.
Ammonia <=> L-Glutamine. L-Glutamine + H2O <=> L-Glutamate + Ammonia (R00256, EC 3.5.1.2, 6.3.5.5). Catalysed by glutaminase: yneH (SPUL_1343); carbamoyl-phosphate synthase large subunit: carB; carbamoyl-phosphate synthase small subunit: carA.
L-Proline <=> (S)-1-Pyrroline-5-carboxylate. L-Proline + NAD+ <=> (S)-1-Pyrroline-5-carboxylate + NADH + H+ (R01248, EC 1.5.1.2). Catalysed by pyrroline-5-carboxylate reductase: proC (SPUL_2586).
L-Proline <=> (S)-1-Pyrroline-5-carboxylate. L-Proline + NADP+ <=> (S)-1-Pyrroline-5-carboxylate + NADPH + H+ (R01251, EC 1.5.1.2). Catalysed by pyrroline-5-carboxylate reductase: proC.
L-Proline <=> (S)-1-Pyrroline-5-carboxylate. L-Proline + Quinone <=> (S)-1-Pyrroline-5-carboxylate + Hydroquinone (R01253, EC 1.5.5.2). Catalysed by RHH-type transcriptional regulator, proline utilization regulon repressor / proline dehydrogenase / delta 1-pyrroline-5-carboxylate dehydrogenase: SPUL_1934.
ATP + Glycerol <=> ADP + sn-Glycerol 3-phosphate (R00847, EC 2.7.1.30). Catalysed by glycerol kinase: glpK (SPUL_3577).
Links Glycerol and Glycerone. Glycerol + NAD+ <=> Glycerone + NADH + H+ (R01034, EC 1.1.1.6). Catalysed by glycerol dehydrogenase: gldA (SPUL_3548), SPUL_4051.
Phosphatidate <=> CDP-diacylglycerol. CDP-diacylglycerol + H2O <=> CMP + Phosphatidate (R01797, EC 3.6.1.26). Catalysed by CDP-diacylglycerol pyrophosphatase: ushB (SPUL_3600).
CDP-diacylglycerol <=> Phosphatidylserine. CDP-diacylglycerol + L-Serine <=> CMP + Phosphatidylserine (R01800, EC 2.7.8.8). Catalysed by CDP-diacylglycerol---serine O-phosphatidyltransferase: pssA (SPUL_0273).
Phosphatidylserine <=> Phosphatidylethanolamine. Phosphatidylserine <=> Phosphatidylethanolamine + CO2 (R02055, EC 4.1.1.65). Catalysed by phosphatidylserine decarboxylase: psd (SPUL_4341).
Phosphatidate <=> CDP-diacylglycerol. CTP + Phosphatidate <=> Diphosphate + CDP-diacylglycerol (R01799, EC 2.7.7.41). Catalysed by phosphatidate cytidylyltransferase: cdsA (SPUL_0241).
Phosphatidate <=> 1-Acyl-sn-glycerol 3-phosphate. Phosphatidate + CoA <=> 1-Acyl-sn-glycerol 3-phosphate + Acyl-CoA (R02241, EC 2.3.1.51). Catalysed by 1-acyl-sn-glycerol-3-phosphate acyltransferase: plsC (SPUL_3182).
1,2-Diacyl-sn-glycerol <=> Phosphatidate. ATP + 1,2-Diacyl-sn-glycerol <=> ADP + Phosphatidate (R02240, EC 2.7.1.107). Catalysed by diacylglycerol kinase (ATP): dgkA (SPUL_4226).
Phosphatidylcholine <=> (9Z,12Z,15Z)-Octadecatrienoic acid. Phosphatidylcholine + H2O <=> 1-Acyl-sn-glycero-3-phosphocholine + (9Z,12Z,15Z)-Octadecatrienoic acid (R07859, EC 3.1.1.4). Catalysed by phospholipase A1/A2: pldA (SPUL_3475).
Phosphatidylcholine <=> (9Z,12Z,15Z)-Octadecatrienoic acid. Phosphatidylcholine + H2O <=> 2-Acyl-sn-glycero-3-phosphocholine + (9Z,12Z,15Z)-Octadecatrienoic acid (R07860, EC 3.1.1.32). Catalysed by phospholipase A1/A2: pldA.

This pathway is Biosynthesis of secondary metabolites - Salmonella enterica subsp. enterica serovar Gallinarum/pullorum RKS5078.
KEGG pathway sel01110
